Fatty acid elongation in Micavibrio aeruginosavorus (strain ARL-13)
Subsystem of Path2Models BMID000000140406, a genome-scale metabolic model of Micavibrio aeruginosavorus (strain ARL-13). It holds 20 reactions and 10 genes.
The model assigns no subsystems; reactions are grouped by the KEGG pathway of their KEGG reaction, so a group may be only a fragment of its pathway. Arrows are two-way because the pipeline did not curate directions.

reaction | equation | compartment | EC | gene rule | PMID
butanoyl-CoA:acetyl-CoA C-butanoyltransferase | CoA + 3-oxohexanoyl-CoA <=> acetyl-CoA(4-) + butanoyl-CoA | intracellular | 2.3.1.155, 2.3.1.16, 2.3.1.9 | MICA_858 or MICA_962 | -
(S)-hydroxyhexanoyl-CoA:NAD+ oxidoreductase | H(+) + NADH(2-) + 3-oxohexanoyl-CoA <=> (S)-3-hydroxyhexanoyl-CoA + NAD(+) | intracellular | 1.1.1.211, 1.1.1.35 | MICA_2383 | -
(S)-Hydroxyhexanoyl-CoA hydro-lyase | H2O + trans-hex-2-enoyl-CoA <=> (S)-3-hydroxyhexanoyl-CoA | intracellular | 4.2.1.-, 4.2.1.17, 4.2.1.74 | MICA_978 | -
(S)-hydroxyoctanoyl-CoA:NAD+ oxidoreductase | H(+) + NADH(2-) + 3-oxooctanoyl-CoA <=> (S)-3-hydroxyoctanoyl-CoA + NAD(+) | intracellular | 1.1.1.211, 1.1.1.35 | MICA_2383 | -
(S)-Hydroxyoctanoyl-CoA hydro-lyase | H2O + trans-oct-2-enoyl-CoA <=> (S)-3-hydroxyoctanoyl-CoA | intracellular | 4.2.1.17, 4.2.1.74 | MICA_978 | -
(S)-hydroxydecanoyl-CoA:NAD+ oxidoreductase | H(+) + NADH(2-) + 3-oxodecanoyl-CoA <=> (S)-3-hydroxydecanoyl-CoA + NAD(+) | intracellular | 1.1.1.211, 1.1.1.35 | MICA_2383 | -
(S)-Hydroxydecanoyl-CoA hydro-lyase | H2O + trans-dec-2-enoyl-CoA <=> (S)-3-hydroxydecanoyl-CoA | intracellular | 4.2.1.17, 4.2.1.74 | MICA_978 or MetaCyc_GJBW_886_MONOMER or MetaCyc_GJBW_978_MONOMER or MetaCyc_GJBW_2380_MONOMER | -
(S)-3-hydroxydodecanoyl-CoA:NAD+ oxidoreductase | H(+) + NADH(2-) + 3-oxolauroyl-CoA <=> (S)-3-hydroxylauroyl-CoA + NAD(+) | intracellular | 1.1.1.211, 1.1.1.35 | MICA_2383 | -
(S)-3-Hydroxydodecanoyl-CoA hydro-lyase | H2O + trans-dodec-2-enoyl-CoA(4-) <=> (S)-3-hydroxylauroyl-CoA | intracellular | 4.2.1.17, 4.2.1.74 | MICA_978 | -
(S)-3-Hydroxytetradecanoyl-CoA:NAD+ oxidoreductase | H(+) + NADH(2-) + 3-oxotetradecanoyl-CoA <=> (S)-3-hydroxytetradecanoyl-CoA + NAD(+) | intracellular | 1.1.1.211, 1.1.1.35 | MICA_2383 | -
(S)-3-Hydroxytetradecanoyl-CoA hydro-lyase | H2O + trans-tetradec-2-enoyl-CoA <=> (S)-3-hydroxytetradecanoyl-CoA | intracellular | 4.2.1.17, 4.2.1.74 | MICA_978 | -
(S)-3-Hydroxyhexadecanoyl-CoA:NAD+ oxidoreductase | H(+) + NADH(2-) + 3-oxopalmitoyl-CoA(4-) <=> NAD(+) + (S)-3-hydroxypalmitoyl-CoA | intracellular | 1.1.1.211, 1.1.1.35 | MICA_2383 | -
(S)-3-Hydroxyhexadecanoyl-CoA hydro-lyase | H2O + (E)-hexadec-2-enoyl-CoA <=> (S)-3-hydroxypalmitoyl-CoA | intracellular | 4.2.1.17, 4.2.1.74 | MICA_978 | -
hexadecanoyl-CoA:NADP+ trans-2-oxidoreductase | H(+) + (E)-hexadec-2-enoyl-CoA + NADPH <=> NADP(+) + palmitoyl-CoA | intracellular | 1.3.1.38, 1.3.1.8 | MICA_881 | -
trans-Tetradec-2-enoyl-CoA reductase | H(+) + NADPH + trans-tetradec-2-enoyl-CoA <=> myristoyl-CoA(4-) + NADP(+) | intracellular | 1.3.1.38, 1.3.1.8 | MICA_881 | -
trans-Dodec-2-enoyl-CoA reductase | H(+) + NADPH + trans-dodec-2-enoyl-CoA(4-) <=> lauroyl-CoA(4-) + NADP(+) | intracellular | 1.3.1.38, 1.3.1.8 | MICA_881 | -
trans-Dec-2-enoyl-CoA reductase | H(+) + trans-dec-2-enoyl-CoA + NADPH <=> decanoyl-CoA + NADP(+) | intracellular | 1.3.1.38, 1.3.1.8 | MICA_881 | -
trans-Oct-2-enoyl-CoA reductase | H(+) + NADPH + trans-oct-2-enoyl-CoA <=> octanoyl-CoA(4-) + NADP(+) | intracellular | 1.3.1.38, 1.3.1.8 | MICA_881 | -
trans-Hex-2-enoyl-CoA reductase | H(+) + NADPH + trans-hex-2-enoyl-CoA <=> NADP(+) + hexanoyl-CoA | intracellular | 1.3.1.38, 1.3.1.8 | MICA_881 | -
Palmitoyl-CoA hydrolase | H2O + palmitoyl-CoA <=> H(+) + palmitate + CoA | intracellular | 3.1.2.2, 3.1.2.22 | MICA_1390 or MICA_2247 | -